A KEGG organism pathway
Organism: Streptococcus pneumoniae Taiwan19F-14 (serotype 19F) (Prokaryotes > Bacteria > Bacilli > Streptococcus)
Derived from the reference map by orthology, which does not show that the pathway is active here.

Reactions:
* NADPH + Glutathione disulfide => NADP+ + Glutathione. 2 Glutathione + NADP+ <=> Glutathione disulfide + NADPH + H+ (R00115, EC 1.8.1.7). Catalysed by glutathione reductase (NADPH): gor (SPT_1416).
* Glutathione => Glutathione disulfide. Hydrogen peroxide + 2 Glutathione <=> Glutathione disulfide + 2 H2O (R00274, EC 1.11.1.9). Catalysed by glutathione peroxidase: SPT_0363.
* Cys-Gly => Glycine + L-Cysteine. Cys-Gly + H2O <=> L-Cysteine + Glycine (R00899, EC 3.4.11.2). Catalysed by aminopeptidase N: SPT_1402.
* R-S-Cysteinylglycine => S-Substituted L-cysteine + Glycine. R-S-Cysteinylglycine + H2O <=> S-Substituted L-cysteine + Glycine (R04951, EC 3.4.11.2). Catalysed by aminopeptidase N: SPT_1402.
* NADP+ => NADPH. 6-Phospho-D-gluconate + NADP+ <=> D-Ribulose 5-phosphate + CO2 + NADPH + H+ (R01528, EC 1.1.1.44). Catalysed by 6-phosphogluconate dehydrogenase: gnd (SPT_0418).
* NADP+ => NADPH. beta-D-Glucose 6-phosphate + NADP+ <=> D-Glucono-1,5-lactone 6-phosphate + NADPH + H+ (R02736, EC 1.1.1.363, 1.1.1.49). Catalysed by glucose-6-phosphate 1-dehydrogenase: zwf (SPT_0986).
* Putrescine => Spermidine. S-Adenosylmethioninamine + Putrescine <=> 5'-Methylthioadenosine + Spermidine (R01920, EC 2.5.1.16). Catalysed by spermidine synthase: speE (SPT_1281).
* Cadaverine => Aminopropylcadaverine. S-Adenosylmethioninamine + Cadaverine <=> 5'-Methylthioadenosine + Aminopropylcadaverine (R08359, EC 2.5.1.16). Catalysed by spermidine synthase: speE.

Name of this pathway: Glutathione metabolism - Streptococcus pneumoniae Taiwan19F-14 (serotype 19F)
KEGG pathway snt00480
Class: Metabolism > Metabolism of other amino acids
